One subsystem of Gut microbiome atlas model msp_0221, a genome-scale metabolic model of Acidaminococcus intestini (metagenomic species pangenome msp_0221): 6 reactions.
The model file names no subsystems; reactions are grouped by the subsystem or pathway that their identifiers have in BiGG, VMH, KEGG or MetaCyc, so a group may be only a fragment of its pathway.

1. 4-Hydroxybenzoate carboxy-lyase, EC 4.1.1.61
   H+ + 4-Hydroxybenzoate -> CO2 + Phenol  (cytosol)

2. Benzoyl phosphate phosphohydrolase, EC 3.6.1.7
   H2O + Benzoyl phosphate -> Phosphate + 2 H+ + Benzoate  (cytosol)

3. Nitrile aminohydrolase, EC 3.5.5.1
   2 H2O + Cyanobenzene <-> NH3 + Benzoate  (cytosol)

4. anthranilyl-CoA,NADH:oxygen oxidoreductase (de-aromatizing), EC 1.14.13.40
   2 NADH + O2 + 2 H+ + Anthranilyl-CoA -> H2O + 2 NAD + 2-Amino-5-oxo-cyclohex-1-enecarboxy-CoA  (cytosol)

5. anthranilyl-CoA,NADH:oxygen oxidoreductase (de-aromatizing), EC 1.14.13.40
   2 NADPH + O2 + 2 H+ + Anthranilyl-CoA -> H2O + 2 NADP + 2-Amino-5-oxo-cyclohex-1-enecarboxy-CoA  (cytosol)

6. NADPH:p-benzoquinone oxidoreductase, EC 1.6.5.6, 1.6.5.2
   NADPH + H+ + Chinone -> NADP + Quinol  (cytosol)

Subsystem: Aminobenzoate degradation